One subsystem of 65058.66 (emmamglass/PATHGENN), a genome-scale metabolic model of Corynebacterium ulcerans: 6 reactions and 9 genes.
The model file names no subsystems; reactions are grouped by the subsystem or pathway that their identifiers have in BiGG, VMH, KEGG or MetaCyc, so a group may be only a fragment of its pathway.
The model names genes by KEGG entries, such as cun:Cul210932_0290. These are probably homologs, not this organism's own genes.

1. Dttp:Alpha-D-Glucose-1-Phosphate Thymidylyltransferase, EC 2.7.7.24
   TTP + Glucose-1-phosphate <-> dTDPglucose + PPi  (cytosol)
   Genes: cun:Cul210932_0290 or xyl:ET495_09035

2. Dtdp-Glucose 4,6-Dehydratase, EC 4.2.1.46
   dTDPglucose -> dTDP-4-oxo-6-deoxy-D-glucose + H2O  (cytosol)
   Genes: cun:Cul210932_0292

3. 1D-myo-inositol-3-phosphate lyase (isomerizing), EC 5.5.1.4
   6-O-phosphonato-alpha-D-glucopyranose -> Inositol 3-phosphate  (cytosol)
   Genes: cun:Cul210932_0102

4. Myo-Inositol-1(Or 4)-Monophosphatase, EC 3.1.3.25
   Inositol 3-phosphate + H2O -> Phosphate + L-Inositol  (cytosol)
   Genes: cul:CULC22_01473 or cul:CULC22_01316

5. Hexokinase, EC 2.7.1.1, 2.7.1.2
   ATP + D-Glucose <-> ADP + H+ + D-glucose-6-phosphate  (cytosol)
   Genes: cun:Cul210932_2284 or cul:CULC22_01535

6. Dtdp-4-Dehydrorhamnose Reductase, EC 1.1.1.133
   dTDP-4-oxo-L-rhamnose + NADPH + H+ <-> dTDP-rhamnose + NADP  (cytosol)
   Genes: aos:AXE84_07825

Genes: cun:Cul210932_0290, xyl:ET495_09035, cul:CULC22_01473, cul:CULC22_01316, cun:Cul210932_0102, cun:Cul210932_2284, cul:CULC22_01535, aos:AXE84_07825, cun:Cul210932_0292

Subsystem: Streptomycin biosynthesis